One subsystem of Staphylococcus aureus subsp. aureus COL SEED model (ModelSEED/ProjectNotebooks), a genome-scale metabolic model of Staphylococcus aureus subsp. aureus COL: 4 reactions and 5 genes.

1. L-Homoserine:NAD+ oxidoreductase, EC 1.1.1.3
   NAD + L-Homoserine <-> NADH + H+ + L-Aspartate4-semialdehyde  (cytosol)
   Genes: peg.1450

2. O-Phospho-L-homoserine phospho-lyase (adding water), EC 4.2.3.1
   H2O + O-Phospho-L-homoserine -> Phosphate + H+ + L-Threonine  (cytosol)
   Genes: peg.1451

3. ATP:L-aspartate 4-phosphotransferase, EC 2.7.2.4
   ATP + L-Aspartate + H+ <-> ADP + 4-Phospho-L-aspartate  (cytosol)
   Genes: (peg.1448) or (peg.1609)

4. L-Aspartate-4-semialdehyde:NADP+ oxidoreductase (phosphorylating), EC 1.2.1.11
   NADPH + 4-Phospho-L-aspartate -> NADP + Phosphate + L-Aspartate4-semialdehyde  (cytosol)
   Genes: peg.1610

Genes: peg.1450, peg.1451, peg.1448, peg.1609, peg.1610

Subsystem: Threonine and Homoserine Biosynthesis